Nostoc-punctiforme (paromita98/RECONSTRUCTION-OF-GENOME-SCALE-METABOLIC-MODEL): urea cycle
Organism: Nostoc punctiforme
5 reactions and 4 genes.

1. Carbon-dioxide:ammonia ligase (ADP-forming,carbamate-phosphorylating) (rxn00113_c0), EC 6.3.4.16, 2.7.2.5
   H2O + CO2 + NH3 + 2 ATP → Phosphate + 3 H+ + 2 ADP + Carbamoylphosphate  (cytosol)
   Genes: NC_010628_1_7167618_7164373

2. Carbamoyl-phosphate:L-ornithine carbamoyltransferase (rxn01019_c0), EC 2.1.3.3
   Carbamoylphosphate + Ornithine → Phosphate + H+ + Citrulline  (cytosol)
   Genes: NC_010628_1_5574946_5575869

3. L-Citrulline:L-aspartate ligase (AMP-forming) (rxn01434_c0), EC 6.3.4.5
   ATP + Citrulline + L-Aspartate → PPi + 2 H+ + AMP + L-Argininosuccinate  (cytosol)
   Genes: NC_010628_1_6865381_6864197

4. 2-(Nomega-L-arginino)succinate arginine-lyase (fumarate-forming) (rxn00802_c0), EC 4.3.2.1
   L-Argininosuccinate ⇌ Fumarate + L-Arginine  (cytosol)
   Genes: NC_010628_1_7203029_7204396

5. L-Arginine amidinohydrolase (rxn00394_c0), EC 3.5.3.1
   H2O + L-Arginine → Urea + Ornithine  (cytosol)

Genes: NC_010628_1_7167618_7164373, NC_010628_1_7203029_7204396, NC_010628_1_5574946_5575869, NC_010628_1_6865381_6864197